AGORA2 Pseudomonas aeruginosa CI27: Atrazine degradation
Organism: Pseudomonas aeruginosa CI27
4 reactions and 6 genes.
Reactions are grouped by the subsystem they have in other AGORA2 strains.

1. biuret amidohydrolase (BUAMDH)
   Biuret + H2O <=> Allophanate + Ammonium  (cytoplasm)
   Genes: WP_003086490.1 or PACI27_RS20855 or WP_003097293.1 or PACI27_RS31410

2. Biuret amidohydrolase (BURTADH)
   Biuret + H2O + H+ <=> CO2 + Ammonium + Urea  (cytoplasm)
   Genes: WP_003097293.1 or PACI27_RS31410 or WP_003086490.1 or PACI27_RS20855

3. 4-(Ethylamino)-2-hydroxy-6-(isopropylamino)-1,3,5-triazine ethylaminohydrolase (EAHTZNEAH)
   H2O + H+ + Hydroxyatrazine <=> Ethylamine + N-Isopropylammelide  (cytoplasm)
   Genes: WP_003452544.1 or PACI27_RS10130

4. 4-(Ethylamino)-2-hydroxy-6-(isopropylamino)-1,3,5-triazine ethylaminohydrolase (ETHAHISATEAH)
   2-Chloro-4-hydroxy-6-amino-1,3,5-triazine + H2O <=> Hydrochloric Acid + Ammelide  (cytoplasm)
   Genes: PACI27_RS10130 or WP_003452544.1